One subsystem of Path2Models BMID000000141022, a genome-scale metabolic model of Oenococcus oeni (strain ATCC BAA-331 / PSU-1): 2 reactions and 3 genes.
The model assigns no subsystems; reactions are grouped by the KEGG pathway of their KEGG reaction, so a group may be only a fragment of its pathway. Arrows are two-way because the pipeline did not curate directions.

1. acetaldehyde:NAD+ oxidoreductase (CoA-acetylating), EC 1.2.1.10
   H(+) + NADH(2-) + acetyl-CoA(4-) <-> CoA + acetaldehyde + NAD(+)  (intracellular)
   Genes: OEOE_1248 or MetaCyc_GHNL_1248_MONOMER

2. R03966, EC 5.3.2.-, 5.3.2.6
   (3E)-2-oxohex-3-enedioate <-> (3E)-2-oxohex-3-enedioate  (intracellular)
   Genes: OEOE_0804

Subsystem: Dioxin degradation